RNA polymerase - Cellulomonas sp. ES6
KEGG pathway cele03020
Organism: Cellulomonas sp. ES6 (Prokaryotes > Bacteria > Actinomycetota > Cellulomonas)
Projected from a reference pathway through KEGG orthologs, so not all of it need apply to this organism.
Only part of this genome's gene assignments is listed here.
Class: Genetic Information Processing > Transcription

[Genes]
- rpoB (P9841_15325): DNA-directed RNA polymerase subunit beta [K03043; EC 2.7.7.6]
- rpoZ (P9841_01105): DNA-directed RNA polymerase subunit omega [K03060; EC 2.7.7.6]
